Cardiolipin Biosynthesis CL(i-15:0/a-25:0/a-25:0/a-25:0) (PW583036)

Organism: Bos taurus
Category: Metabolic
Propagated by homology from PW379500

Summary
Cardiolipin (CL) is an important component of the inner mitochondrial membrane where it constitutes about 20% of the total lipid composition. It is essential for the optimal function of numerous enzymes that are involved in mitochondrial energy metabolism (Wikipedia). Cardiolipin biosynthesis occurs mainly in the mitochondria, but there also exists an alternative synthesis route for CDP-diacylglycerol that takes place in the endoplasmic reticulum. This second route may supplement this pathway. All membrane-localized enzymes are coloured dark green in the image. First, dihydroxyacetone phosphate (or glycerone phosphate) from glycolysis is used by the cytosolic enzyme glycerol-3-phosphate dehydrogenase [NAD(+)] to synthesize sn-glycerol 3-phosphate. Second, the mitochondrial outer membrane enzyme glycerol-3-phosphate acyltransferase esterifies an acyl-group to the sn-1 position of sn-glycerol 3-phosphate to form 1-acyl-sn-glycerol 3-phosphate (lysophosphatidic acid or LPA). Third, the enzyme 1-acyl-sn-glycerol-3-phosphate acyltransferase converts LPA into phosphatidic acid (PA or 1,2-diacyl-sn-glycerol 3-phosphate) by esterifying an acyl-group to the sn-2 position of the glycerol backbone. PA is then transferred to the inner mitochondrial membrane to continue cardiolipin synthesis. Fourth, magnesium-dependent phosphatidate cytidylyltransferase catalyzes the conversion of PA into CDP-diacylglycerol. Fifth, CDP-diacylglycerol--glycerol-3-phosphate 3-phosphatidyltransferase synthesizes phosphatidylglycerophosphate (PGP). Sixth, phosphatidylglycerophosphatase and protein-tyrosine phosphatase dephosphorylates PGP to form phosphatidylglycerol (PG). Last, cardiolipin synthase catalyzes the synthesis of cardiolipin by transferring a phosphatidyl group from a second CDP-diacylglycerol to PG. It requires a divalent metal cation cofactor.

Reactions among these elements
1. Dihydroxyacetone phosphate + NADH => Glycerol 3-phosphate + NAD; catalyst: Glycerol-3-phosphate dehydrogenase [NAD(+)], cytoplasmic (GPD1)
2. Isopentadecanoyl-CoA + Glycerol 3-phosphate => Coenzyme A + LysoPA(i-15:0/0:0); catalyst: Glycerol-3-phosphate acyltransferase

Proteins
Glycerol-3-phosphate dehydrogenase [NAD(+)], cytoplasmic (GPD1, Q5EA88); Glycerol-3-phosphate dehydrogenase [NAD(+)], cytoplasmic (GPD1, Q2HJE6); Phosphatidate cytidylyltransferase 2 (CDS2, A0JNC1); CDP-diacylglycerol--glycerol-3-phosphate 3-phosphatidyltransferase, mitochondrial (PGS1, Q2KJ28); Glycerol-3-phosphate acyltransferase; 1-Acyl-sn-glycerol-3-phosphate acyltransferase epsilon; Phosphatidylglycerophosphatase and protein-tyrosine phosphatase 1; Cardiolipin synthase

Genes in the diagram
GPAM, AGPAT4, PTPMT1, CRLS1

Metabolites
Anteisopentacosanoyl-CoA; CDP-DG(a-25:0/a-25:0); CDP-DG(i-15:0/a-25:0); Coenzyme A; Cytidine monophosphate; Cytidine triphosphate; Dihydroxyacetone phosphate; Glycerol 3-phosphate; Hydrogen Ion; Isopentadecanoyl-CoA; LysoPA(i-15:0/0:0); NAD; NADH; PG(16:0/16:0); Phosphate; Pyrophosphate; Water